AGORA2 Campylobacter coli 1961: CoA synthesis
Organism: Campylobacter coli 1961
12 reactions and 11 genes.

1. acyl-carrier protein synthase, EC 2.7.8.7
   apoprotein + CoA → acyl carrier protein + H+ + adenosine 3,5-bismonophosphate(4-)  (cytosol)
   Genes: CCO67_RS03980

2. ATP:Pantothenate 4-Phosphotransferase, EC 2.7.1.33
   ATP + pantetheine ⇌ ADP + H+ + Pantetheine 4-phosphate  (cytosol)
   Genes: 887298.3.530_9.peg

3. Phosphopantetheine Adenylyltransferase (Ec 2.7.7.3)
   ATP + H+ + Pantetheine 4-phosphate → Dephospho-CoA + Diphosphate  (cytosol)
   Genes: 887298.3.186_15.peg

4. Dephospho Coenzyme A Kinase, EC 2.7.1.24
   ATP + Dephospho-CoA → ADP + CoA + H+  (cytosol)
   Genes: 887298.3.1098_12.peg

5. 2 dehydropantoate formaldehyde lyase 3 methyl 2 oxobutanoate forming
   2-Dehydropantoate ⇌ 3-methyl-2-oxobutanoate + formaldehyde  (cytosol)
   Genes: CCO67_RS02900

6. 3-methyl-2-oxobutanoate hydroxymethyltransferase, EC 2.1.2.11
   3-methyl-2-oxobutanoate + H2O + 5,10-Methylenetetrahydrofolate → 2-Dehydropantoate + 5,6,7,8-Tetrahydrofolate  (cytosol)
   Genes: 887298.3.613.peg

7. 2 dehydropantoate 2 reductase, EC 1.1.1.169
   2-Dehydropantoate + H+ + NADPH ⇌ NADP+ + (R)-Pantoate  (cytosol)
   Genes: CCO67_RS08695 or ilvC [WP_002776360.1]

8. pantothenate synthase, EC 6.3.2.1
   beta-alanine + ATP + (R)-Pantoate → AMP + H+ + (R)-Pantothenate + Diphosphate  (cytosol)
   Genes: 887298.3.612.peg

9. Pantothenate Kinase, EC 2.7.1.33
   ATP + (R)-Pantothenate → D-4-Phosphopantothenate + ADP + H+  (cytosol)
   Genes: 887298.3.530_9.peg

10. Phosphopantothenate-Cysteine Ligase, EC 6.3.2.-, 6.3.2.5
   D-4-Phosphopantothenate + ATP + L-cysteine → N-((R)-4-Phosphopantothenoyl)-L-cysteine + AMP + H+ + Diphosphate  (cytosol)
   Genes: CCO67_RS00695

11. Phosphopantothenoylcysteine Decarboxylase, EC 4.1.1.36
   N-((R)-4-Phosphopantothenoyl)-L-cysteine + H+ → CO2 + Pantetheine 4-phosphate  (cytosol)
   Genes: 887298.3.1693.peg

12. (R)-4-Phosphopantothenate:L-Cysteine Ligase Ec:6.3.2.5
   D-4-Phosphopantothenate + CTP + L-cysteine → N-((R)-4-Phosphopantothenoyl)-L-cysteine + CMP + H+ + Diphosphate  (cytosol)
   Genes: 887298.3.1693.peg